NAD de novo biosynthesis IV (anaerobic) in an organism or community that the file does not name
Subsystem of GCA_036503815.1 (dienerlab/2026_strain_course), a genome-scale metabolic model of an organism or community that the file does not name. It holds 5 reactions and 5 genes.

- ATP + Nicotinamide ribonucleotide ⇌ PPi + NAD in the cytosol. ATP:nicotinamide-nucleotide adenylyltransferase (EC 2.7.7.1), encoded by AP027764_1_3186 or AP027764_1_3838.
- Iminoaspartate + Glycerone-phosphate → 2 H2O + Phosphate + Quinolinate in the cytosol. glycerone phosphate:iminosuccinate alkyltransferase (cyclizing) (EC 2.5.1.72), encoded by AP027764_1_3083.
- H+ + PRPP + Quinolinate → PPi + CO2 + Nicotinate ribonucleotide in the cytosol. Nicotinate-nucleotide:pyrophosphate phosphoribosyltransferase (carboxylating) (EC 2.4.2.19), encoded by AP027764_1_3713.
- ATP + Nicotinate ribonucleotide ⇌ PPi + Deamido-NAD in the cytosol. ATP:nicotinamide-nucleotide adenylyltransferase (EC 2.7.7.1), encoded by AP027764_1_3186 or AP027764_1_3838.
- NH3 + ATP + Deamido-NAD → PPi + 2 H+ + NAD + AMP in the cytosol. deamido-NAD+:ammonia ligase (AMP-forming) (EC 6.3.1.5), encoded by AP027764_1_2136.

Genes: AP027764_1_3186, AP027764_1_3838, AP027764_1_2136, AP027764_1_3713, AP027764_1_3083